One subsystem of Path2Models BMID000000142033, a genome-scale metabolic model of Lactobacillus delbrueckii subsp. bulgaricus (strain ATCC 11842 / DSM 20081): 1 reaction and 4 genes.
The model assigns no subsystems; reactions are grouped by the KEGG pathway of their KEGG reaction, so a group may be only a fragment of its pathway. Arrows are two-way because the pipeline did not curate directions.

- H(+) + malonyl-CoA(5-) + ADP + phosphate ⇌ acetyl-CoA(4-) + ATP + bicarbonate in the intracellular. Acetyl-CoA:carbon-dioxide ligase (ADP-forming) (EC 6.4.1.2), encoded by Ldb0905 or Ldb0907 or Ldb0908 or Ldb0909.

Genes: Ldb0905, Ldb0907, Ldb0908, Ldb0909

Subsystem: Aflatoxin biosynthesis